One subsystem of SRR22360832_bin.9 (ParkinsonLab/Chicken_microbiome), a genome-scale metabolic model of an organism or community that the file does not name: 9 reactions and 8 genes.
The model file names no subsystems; reactions are grouped by the subsystem or pathway that their identifiers have in BiGG, VMH, KEGG or MetaCyc, so a group may be only a fragment of its pathway.

1. Phosphoenolpyruvate:UDP-N-acetyl-D-glucosamine 1-carboxyvinyl-transferase, EC 2.5.1.7
   Phosphoenolpyruvate + UDP-N-acetylglucosamine → Phosphate + UDP-N-acetylglucosamine enolpyruvate  (cytosol)
   Genes: k141_225041_1012_2262

2. UDP-N-acetylmuramate:NADP+ oxidoreductase, EC 1.3.1.98, 1.1.1.158
   H+ + UDP-N-acetylglucosamine enolpyruvate + NADH → NAD + UDP-MurNAc  (cytosol)
   Genes: k141_4579_15847_14987

3. UDP-N-acetylmuramate:L-alanine ligase (ADP-forming), EC 6.3.2.8
   ATP + L-Alanine + UDP-MurNAc → Phosphate + H+ + ADP + UDP-N-acetylmuramoyl-L-alanine  (cytosol)
   Genes: k141_229687_2329_3585

4. UDP-N-acetylmuramoyl-L-alanine:D-glutamate ligase(ADP-forming), EC 6.3.2.9
   ATP + D-Glutamate + UDP-N-acetylmuramoyl-L-alanine → Phosphate + H+ + ADP + UDP-N-acetylmuramoyl-L-alanyl-D-glutamate  (cytosol)
   Genes: k141_4579_26109_24793

5. UDP-N-acetylmuramoyl-L-alanyl-D-glutamate:L-lysine gamma-ligase (ADP-forming), EC 6.3.2.7
   ATP + UDP-N-acetylmuramoyl-L-alanyl-D-glutamate + L-Lysine → Phosphate + H+ + ADP + UDP-N-acetylmuramoyl-L-alanyl-D-glutamyl-L-lysine  (cytosol)
   Genes: k141_233268_9397_10740 or k141_233268_10816_12153

6. UDP-N-acetylmuramoyl-L-alanyl-D-glutamyl-L-lysine:alanyl-D-alanine ligase (ADP-forming), EC 6.3.2.10
   ATP + Ala-Ala + UDP-N-acetylmuramoyl-L-alanyl-D-glutamyl-L-lysine → Phosphate + H+ + ADP + UDP-N-acetylmuramoyl-L-alanyl-D-glutamyl-L-lysyl-D-alanyl-D-alanine  (cytosol)
   Genes: k141_229687_5192_6400

7. UDP-N-acetylmuramate:NADP+ oxidoreductase, EC 1.3.1.98, 1.1.1.158
   H+ + UDP-N-acetylglucosamine enolpyruvate + NADPH → NADP + UDP-MurNAc  (cytosol)
   Genes: k141_4579_15847_14987

8. D-AlanineD-Alanine ligase (ADP-forming), EC 6.3.2.4
   ATP + 2 D-Alanine → Phosphate + H+ + ADP + Ala-Ala  (cytosol)
   Genes: k141_212091_2245_1139

9. UDP-N-acetylmuramoyl-L-alanyl-D-glutamyl-meso-2,6-diaminoheptanedioate:D-alanyl-D-alanine ligase(ADP-forming), EC 6.3.2.10
   ATP + Ala-Ala + UDP-N-acetylmuramoyl-L-alanyl-D-gamma-glutamyl-meso-2-6-diaminopimelate → Phosphate + H+ + ADP + UDP-N-acetylmuramoyl-L-alanyl-D-glutamyl-6-carboxy-L-lysyl-D-alanyl- D-alanine  (cytosol)
   Genes: k141_229687_5192_6400

Genes: k141_225041_1012_2262, k141_212091_2245_1139, k141_4579_26109_24793, k141_233268_9397_10740, k141_233268_10816_12153, k141_4579_15847_14987, k141_229687_2329_3585, k141_229687_5192_6400

Subsystem: UDP-N-acetylmuramoyl-pentapeptide biosynthesis II (lysine-containing)